One subsystem of AGORA2 Escherichia coli OK1180, a genome-scale metabolic model of Escherichia coli OK1180, version 2.01: 15 reactions and 10 genes.

reaction | equation | compartment | EC | gene rule | PMID
4-hydroxy-tetrahydrodipicolinate synthase | L-Aspartate 4-semialdehyde + Pyruvate <-> 4-hydroxy-tetrahydrodipicolinate + H2O + H+ | cytosol | - | 670904.4.3753.peg | -
4-hydroxy-tetrahydrodipicolinate reductase | 4-hydroxy-tetrahydrodipicolinate + H+ + NADH <-> H2O + NAD+ + 2,3,4,5-Tetrahydrodipicolinate | cytosol | - | 670904.4.4880.peg | -
tetrahydrodipicolinate succinylase | H2O + Succinyl-CoA + 2,3,4,5-Tetrahydrodipicolinate -> CoA + N-Succinyl-2-L-amino-6-oxoheptanedioate | cytosol | 2.3.1.117 | 670904.4.5020.peg | -
succinyldiaminopimelate transaminase | 2-Oxoglutarate + N-Succinyl-LL-2,6-diaminoheptanedioate <-> L-glutamate + N-Succinyl-2-L-amino-6-oxoheptanedioate | cytosol | 2.6.1.17 | 670904.4.2133_8.peg | -
5-aminopentanoate:2-oxoglutarate aminotransferase | 5-Aminopentanoate + 2-Oxoglutarate <-> L-glutamate + 5-Oxopentanoate | cytosol | 2.6.1.48 | - | -
glutarate-semialdehyde:NAD+ oxidoreductase | H2O + NAD+ + 5-Oxopentanoate <-> Glutarate + 2 H+ + NADH | cytosol | 1.2.1.20 | - | -
glutaryl-CoA synthetase | ATP + CoA + Glutarate -> ADP + glutaryl-CoA(5-) + phosphate | cytosol | 6.2.1.6 | - | -
N-acetyl-L,L-diaminopimelate deacetylase | H2O + N6-Acetyl-LL-2,6-diaminoheptanedioate <-> LL-2,6-Diaminoheptanedioate + Acetate | cytosol | 3.5.1.47 | 670904.4.3297_17.peg | -
diaminopimelate epimerase | LL-2,6-Diaminoheptanedioate <-> meso-2,6-Diaminoheptanedioate | cytosol | 5.1.1.7 | ECOK1180_RS10925 | -
diaminopimelate decarboxylase | meso-2,6-Diaminoheptanedioate + H+ -> CO2 + L-lysine | cytosol | 4.1.1.20 | 670904.4.4175_21.peg | -
Lysine 2,3-aminomutase (EC 5.4.3.2) | L-lysine <-> (3S)-3,6-Diaminohexanoate | cytosol | 5.4.3.2 | ECOK1180_RS04915 | -
lysine decarboxylase | H+ + L-lysine -> 1,5-Diaminopentane + CO2 | cytosol | 4.1.1.18 | ECOK1180_RS03095 | -
Cadaverine aminotranferase | 1,5-Diaminopentane + 2-Oxoglutarate -> L-glutamate + H2O + H+ + Piperideine | cytosol | - | - | -
Piperideine dehydrogenase | 2 H2O + NAD+ + Piperideine -> 5-Aminopentanoate + H+ + NADH | cytosol | 1.5.1 | - | -
succinyl-diaminopimelate desuccinylase | H2O + N-Succinyl-LL-2,6-diaminoheptanedioate -> LL-2,6-Diaminoheptanedioate + Succinate | cytosol | 3.5.1.18 | 670904.4.3762.peg | -

Subsystem: Lysine metabolism